AGORA2 Streptococcus intermedius JTH08: Tyrosine metabolism
Organism: Streptococcus intermedius JTH08
4 reactions and 8 genes.

reaction | equation | compartment | EC | gene rule | PMID
3, 4-Dihydroxyphenylethyleneglycol:NAD+ Oxidoreductase | 3,4-Dihydroxymandelaldehyde + H+ + NADH <-> 3,4-Dihydroxyphenylethyleneglycol + NAD+ | cytosol | 1.1.1.1 | g.27005.CDS.625 or g.27005.CDS.304 or g.27005.CDS.178 or g.27005.CDS.1497 | -
prephenate dehydrogenase | NAD+ + Prephenate -> 3-(4-hydroxyphenyl)pyruvate + CO2 + NADH | cytosol | 1.3.1.12 | 591365.3.690_15.peg | -
Tyrosine Transaminase | 2-Oxoglutarate + L-tyrosine <-> 3-(4-hydroxyphenyl)pyruvate + L-glutamate | cytosol | 2.6.1.1, 2.6.1.5, 2.6.1.57, 2.6.1.9 | 591365.3.21_18.peg or 591365.3.895_21.peg | -
PrephenateNADP+ oxidoreductase(decarboxylating) | NADP+ + Prephenate -> 3-(4-hydroxyphenyl)pyruvate + CO2 + NADPH | cytosol | 1.3.1.13 | g.27005.CDS.827 | -

Genes: g.27005.CDS.625, g.27005.CDS.304, g.27005.CDS.178, g.27005.CDS.1497, 591365.3.690_15.peg, g.27005.CDS.827, 591365.3.21_18.peg, 591365.3.895_21.peg